28127.0 (lanl/friendlyNets): biotin biosynthesis I
Organism: Hoylesella buccalis
9 reactions and 5 genes.
The model file names no subsystems; reactions are grouped by the subsystem or pathway that their identifiers have in BiGG, VMH, KEGG or MetaCyc, so a group may be only a fragment of its pathway.

reaction | equation | compartment | EC | gene rule | PMID
rxn41452_c0 | S-Adenosyl-L-methionine + Malonyl-acyl-carrierprotein- → S-Adenosyl-homocysteine + Malonyl-acp-methyl-ester | cytosol | 2.1.1.197 | - | -
3-oxo-glutaryl-[acp] methyl ester synthase | Malonyl-acp-methyl-ester + Malonyl-acyl-carrierprotein- ⇌ CO2 + ACP + 3-Ketoglutaryl-ACP-methyl-ester | cytosol | - | UEA63770.1 | -
3-oxo-glutaryl-[acp] methyl ester reductase | 3-Ketoglutaryl-ACP-methyl-ester + NADPH + H+ ⇌ 3-Hydroxyglutaryl-ACP-methyl-ester + NADP | cytosol | 1.1.1.100 | UEA62093.1 or UEA62692.1 | -
RXN-11477 | 3-Hydroxyglutaryl-ACP-methyl-ester → H2O + Enoylglutaryl-ACP-methyl-esters | cytosol | 4.2.1.59 | UEA62585.1 | -
RXN-11478 | Enoylglutaryl-ACP-methyl-esters + NADPH + H+ ⇌ Glutaryl-ACP-methyl-esters + NADP | cytosol | 1.3.1.10 | UEA64166.1 | -
RXN-11479 | Malonyl-acyl-carrierprotein- + Glutaryl-ACP-methyl-esters → CO2 + ACP + 3-Ketopimeloyl-ACP-methyl-esters | cytosol | 2.3.1.41 | - | -
3-oxo-pimeloyl-[acp] methyl ester reductase | 3-Ketopimeloyl-ACP-methyl-esters + NADPH + H+ ⇌ NADP + 3-hydroxypimeloyl-ACP-methyl-esters | cytosol | 1.1.1.100 | UEA62093.1 or UEA62692.1 | -
RXN-11481 | 3-hydroxypimeloyl-ACP-methyl-esters → H2O + Enoylpimeloyl-ACP-methyl-esters | cytosol | 4.2.1.59 | UEA62585.1 | -
RXN-11482 | Enoylpimeloyl-ACP-methyl-esters + NADPH + H+ ⇌ O-[S-(6-methoxycarbonylhexanoyl)pantetheine-4'-phosphoryl]-L-serine(1-) residue + NADP | cytosol | 1.3.1.10 | UEA64166.1 | -